Anthocyanin biosynthesis in an organism or community that the file does not name
Subsystem of TBE6-bin-05 (celawson87/reverseEcology), a genome-scale metabolic model of an organism or community that the file does not name. It holds 6 reactions and 1 gene.
The model file names no subsystems; reactions are grouped by the subsystem or pathway that their identifiers have in BiGG, VMH, KEGG or MetaCyc, so a group may be only a fragment of its pathway.

1. hydroxycinnamoyl CoA anthocyanidin 3 5 diglucoside 5 O glucoside 6 O hydroxycinnamoyltransferase, EC 2.3.1.153
   4-Coumaroyl-CoA + Pelargonin <-> CoA + Pelargonidin 3-O-beta-D-glucoside 5-O-(6-coumaroyl-beta-D-glucoside)  (cytosol)
   Genes: TBE6-bin-05_CDS_2654

2. hydroxycinnamoyl CoA anthocyanidin 3 5 diglucoside 5 O glucoside 6 O hydroxycinnamoyltransferase, EC 2.3.1.153
   Caffeoyl-CoA + Cyanin <-> CoA + Cyanidin 3-glucoside 5-caffeoylglucoside  (cytosol)
   Genes: TBE6-bin-05_CDS_2654

3. hydroxycinnamoyl CoA anthocyanidin 3 5 diglucoside 5 O glucoside 6 O hydroxycinnamoyltransferase, EC 2.3.1.153
   Caffeoyl-CoA + Delphin <-> CoA + Delphinidin 3-glucoside 5-caffoyl-glucoside  (cytosol)
   Genes: TBE6-bin-05_CDS_2654

4. hydroxycinnamoyl CoA anthocyanidin 3 5 diglucoside 5 O glucoside 6 O hydroxycinnamoyltransferase, EC 2.3.1.153
   4-Coumaroyl-CoA + Delphin <-> CoA + Delphinidin 3-O-beta-D-glucoside 5-O-(6-coumaroyl-beta-D-glucoside)  (cytosol)
   Genes: TBE6-bin-05_CDS_2654

5. hydroxycinnamoyl CoA anthocyanidin 3 5 diglucoside 5 O glucoside 6 O hydroxycinnamoyltransferase, EC 2.3.1.153
   Caffeoyl-CoA + Pelargonin <-> CoA + Pelargonidin 3-glucoside 5-caffeoylglucoside  (cytosol)
   Genes: TBE6-bin-05_CDS_2654

6. hydroxycinnamoyl CoA anthocyanidin 3 5 diglucoside 5 O glucoside 6 O hydroxycinnamoyltransferase, EC 2.3.1.153
   4-Coumaroyl-CoA + Cyanin <-> CoA + Cyanidin 3-O-beta-D-glucoside 5-O-(6-coumaroyl-beta-D-glucoside)  (cytosol)
   Genes: TBE6-bin-05_CDS_2654